2-methyl-branched fatty acid beta-oxidation in an organism or community that the file does not name
Subsystem of filtered-Reactions.tbl (DriesClose/Validation-PaRMMoSaHN), a genome-scale metabolic model of an organism or community that the file does not name. It holds 19 reactions and 2 genes.

1. Succinyl-CoA:acetyl-CoA C-acyltransferase (rxn00598_c0), EC 2.3.1.9, 2.3.1.16
   CoA + 3-Oxoadipyl-CoA => Acetyl-CoA + Succinyl-CoA  (cytosol)
   Genes: EABAIN_08110 or EABAIN_09725

2. acetyl-CoA:propanoyl-CoA 2-C-acetyltransferase (rxn00676_c0), EC 2.3.1.9, 2.3.1.16
   Acetyl-CoA + Propionyl-CoA <=> CoA + 2-Methylacetoacetyl-CoA  (cytosol)
   Genes: EABAIN_08110 or EABAIN_09725

3. butanoyl-CoA:acetyl-CoA C-butanoyltransferase (rxn00874_c0), EC 2.3.1.9, 2.3.1.16
   Acetyl-CoA + Butyryl-CoA <=> CoA + 3-Oxohexanoyl-CoA  (cytosol)
   Genes: EABAIN_08110 or EABAIN_09725

4. Octanoyl-CoA:acetyl-CoA C-acyltransferase (rxn02680_c0), EC 2.3.1.9, 2.3.1.16
   Acetyl-CoA + Octanoyl-CoA <=> CoA + 3-Oxodecanoyl-CoA  (cytosol)
   Genes: EABAIN_08110 or EABAIN_09725

5. myristoyl-CoA:acetylCoA C-myristoyltransferase (rxn02804_c0), EC 2.3.1.9, 2.3.1.16
   Acetyl-CoA + Myristoyl-CoA <=> CoA + 3-Oxopalmitoyl-CoA  (cytosol)
   Genes: EABAIN_08110 or EABAIN_09725

6. Decanoyl-CoA:acetyl-CoA C-acyltransferase (rxn03243_c0), EC 2.3.1.9, 2.3.1.16
   Acetyl-CoA + Decanoyl-CoA <=> CoA + 3-Oxododecanoyl-CoA  (cytosol)
   Genes: EABAIN_08110 or EABAIN_09725

7. Hexanoyl-CoA:acetyl-CoA C-acyltransferase (rxn03248_c0), EC 2.3.1.9, 2.3.1.16
   Acetyl-CoA + Hexanoyl-CoA <=> CoA + 3-Oxooctanoyl-CoA  (cytosol)
   Genes: EABAIN_08110 or EABAIN_09725

8. rxn03796 (rxn03796_c0), EC 2.3.1.9, 2.3.1.16
   CoA + Benzoyl acetyl-CoA <=> H+ + Acetyl-CoA + Benzoyl-CoA  (cytosol)
   Genes: EABAIN_08110 or EABAIN_09725

9. Acyl-CoA:acetyl-CoA C-acyltransferase (rxn05831_c0), EC 2.3.1.9, 2.3.1.16
   Acetyl-CoA + Acyl-CoA <=> CoA + 3-Oxoacyl-CoA  (cytosol)
   Genes: EABAIN_08110 or EABAIN_09725

10. Lauroyl-CoA:acetyl-CoA C-acyltransferase (rxn06510_c0), EC 2.3.1.9, 2.3.1.16
   Acetyl-CoA + Lauroyl-CoA <=> CoA + 3-Oxotetradecanoyl-CoA  (cytosol)
   Genes: EABAIN_08110 or EABAIN_09725

11. rxn07681 (rxn07681_c0), EC 2.3.1.9, 2.3.1.16
   Acetyl-CoA + OPC6-CoA <=> CoA + 3-Oxo-OPC8-CoA  (cytosol)
   Genes: EABAIN_08110 or EABAIN_09725

12. rxn07685 (rxn07685_c0), EC 2.3.1.9, 2.3.1.16
   Acetyl-CoA + OPC4-CoA <=> CoA + 3-Oxo-OPC6-CoA  (cytosol)
   Genes: EABAIN_08110 or EABAIN_09725

13. rxn07689 (rxn07689_c0), EC 2.3.1.9, 2.3.1.16
   Acetyl-CoA + (+)-7-Isojasmonic acid CoA <=> CoA + 3-Oxo-OPC4-CoA  (cytosol)
   Genes: EABAIN_08110 or EABAIN_09725

14. rxn07727 (rxn07727_c0), EC 2.3.1.9, 2.3.1.16
   Acetyl-CoA + (4Z,7Z,10Z,13Z,16Z,19Z)-Docosahexaenoyl-CoA <=> CoA + (6Z,9Z,12Z,15Z,18Z,21Z)-3-Oxotetracosahexa-6,9,12,15,18,21-enoyl-CoA  (cytosol)
   Genes: EABAIN_08110 or EABAIN_09725

15. rxn07743 (rxn07743_c0), EC 2.3.1.9, 2.3.1.16
   Acetyl-CoA + (4Z,7Z,10Z,13Z,16Z)-Docosapentaenoyl-CoA <=> CoA + (6Z,9Z,12Z,15Z,18Z)-3-Oxotetracosapenta-6,9,12,15,18-enoyl-CoA  (cytosol)
   Genes: EABAIN_08110 or EABAIN_09725

16. 7-methyl-3-oxo-6-octenoyl-CoA:acetyl-CoA C-acyltransferase (rxn07880_c0), EC 2.3.1.9, 2.3.1.16
   CoA + 7-Methyl-3-oxo-6-octenoyl-CoA <=> Acetyl-CoA + 5-Methylhex-4-enoyl-CoA  (cytosol)
   Genes: EABAIN_08110 or EABAIN_09725

17. 3-methylcrotonyl-CoA:acetyl-CoA C-acyltransferase (rxn07884_c0), EC 2.3.1.9, 2.3.1.16
   CoA + 5-Methyl-3-oxo-4-hexenoyl-CoA <=> H+ + Acetyl-CoA + Dimethylacryloyl-CoA  (cytosol)
   Genes: EABAIN_08110 or EABAIN_09725

18. acetyl-CoA C-acyltransferase, putative / 3-ketoacyl-CoA thiolase, putative (rxn03288_c0), EC 2.3.1.9, 2.3.1.16
   CoA + 3alpha,7alpha-Dihydroxy-5beta-24-oxocholestanoyl-CoA => Propionyl-CoA + Chenodeoxyglycocholoyl-CoA  (cytosol)
   Genes: EABAIN_08110 or EABAIN_09725

19. 3-ketoacyl-CoA thiolase (rxn08767_c0), EC 2.3.1.9, 2.3.1.16
   CoA + 3-Oxostearoyl-CoA => H+ + Acetyl-CoA + Palmitoyl-CoA  (cytosol)
   Genes: EABAIN_08110 or EABAIN_09725

Genes: EABAIN_08110, EABAIN_09725